One subsystem of Diaphorobacter-nitroreducens (paromita98/RECONSTRUCTION-OF-GENOME-SCALE-METABOLIC-MODEL), a genome-scale metabolic model of Diaphorobacter nitroreducens: 5 reactions and 5 genes.

reaction | equation | compartment | EC | gene rule | PMID
1-Deoxy-D-xylulose-5-phosphate pyruvate-lyase (carboxylating) | H+ + Pyruvate + Glyceraldehyde3-phosphate => CO2 + 1-deoxy-D-xylulose5-phosphate | cytosol | 2.2.1.7, 4.1.3.37 | NZ_CP016278_1_2195418_2193604 | -
thiazole synthase | 1-deoxy-D-xylulose5-phosphate + C-terminal Gly-NH-CH(2)-C(O)SH residue + Iminoglycine => 2 H2O + C-terminal Gly-Gly residue + (2R,5Z)-4-methyl-5-[2-(phosphonatooxy)ethylidene]-2,5-dihydro-1,3-thiazole-2-carboxylate | cytosol | 2.8.1.10 | NZ_CP016278_1_778528_777731 | -
ATP:[ThiS] adenylyltransferase | ATP + C-terminal Gly-Gly residue => PPi + Adenylated-ThiS-Proteins | cytosol | 2.7.7.73 | NZ_CP016278_1_3971356_3970604 | -
RXN-9788 | 2 Reducedferredoxin + a ThiI persulfide + Adenylated-ThiS-Proteins => AMP + 2 Oxidizedferredoxin + a [ThiI sulfur-carrier protein]-L-cysteine + C-terminal Gly-NH-CH(2)-C(O)SH residue | cytosol | 2.8.1.7 | NZ_CP016278_1_1310392_1309193 or NZ_CP016278_1_438772_439980 | -
RXN-9787 | L-Cysteine + a [ThiI sulfur-carrier protein]-L-cysteine => L-Alanine + a ThiI persulfide | cytosol | 2.8.1.7 | NZ_CP016278_1_1310392_1309193 or NZ_CP016278_1_438772_439980 | -

Genes: NZ_CP016278_1_2195418_2193604, NZ_CP016278_1_1310392_1309193, NZ_CP016278_1_438772_439980, NZ_CP016278_1_3971356_3970604, NZ_CP016278_1_778528_777731

Subsystem: thiazole component of thiamine diphosphate biosynthesis I